Selenocompound metabolism - Francisella tularensis subsp. holarctica F92
KEGG pathway fts00450
Organism: Francisella tularensis subsp. holarctica F92 (Prokaryotes > Bacteria > other Gammaproteobacteria > Francisella)
Projected from a reference pathway through KEGG orthologs, so not all of it need apply to this organism.
Class: Metabolism > Metabolism of other amino acids

## Reactions
L-Selenocysteine => L-Alanine + Hydrogen selenide. L-Selenocysteine + Reduced acceptor <=> Hydrogen selenide + L-Alanine + Acceptor (R03599, EC 4.4.1.16). Catalysed by cysteine desulfurase / selenocysteine lyase: F92_07375.
Selenate => Adenylyl selenate. ATP + Selenate <=> Diphosphate + Adenylyl selenate (R04929, EC 2.7.7.4). Catalysed by sulfate adenylyltransferase subunit 1: F92_05735.
L-Selenomethionine => Selenomethionyl-tRNA(Met). ATP + L-Selenomethionine + tRNA(Met) <=> AMP + Diphosphate + Selenomethionyl-tRNA(Met) (R04773, EC 6.1.1.10). Catalysed by methionyl-tRNA synthetase: metG (F92_02405).
Selenite => Hydrogen selenide. Hydrogen selenide + 3 NADP+ + 3 H2O <=> Selenite + 3 NADPH + 5 H+ (R03596, EC 1.8.1.9). Catalysed by thioredoxin reductase (NADPH): F92_08705.
Methylselenic acid => Methaneselenol. 2 NADPH + 2 H+ + Methylselenic acid <=> 2 NADP+ + 2 H2O + Methaneselenol (R09372, EC 1.8.1.9). Catalysed by thioredoxin reductase (NADPH): F92_08705.

## Compounds on the reference map, across all species
Protein; L-Alanine; Hydrogen selenide; Dimethyl selenide; Selenophosphoric acid; L-Selenomethionine; Selenomethionyl-tRNA(Met); Selenite; Adenylyl selenate; L-Selenocysteine; Se-Methyl-L-selenocysteine; Se-Methylselenomethionine; gamma-Glutamyl-Se-methylselenocysteine; Selenate; Selenohomocysteine; L-Selenocystathionine; Methaneselenol; L-Seryl-tRNA(Sec); L-Selenocysteinyl-tRNA(Sec); O-Phosphoseryl-tRNA(Sec); Selenodiglutathione; Glutathioselenol; Trimethylselenonium; 1-Methylseleno-N-acetyl-D-galactosamine; Methylselenic acid; Methylselenopyruvate; Methylselenocysteine Se-oxide
